A KEGG organism pathway
Organism: Brucella canis Oliveri (Prokaryotes > Bacteria > Alphaproteobacteria > Brucella)
Projected from a reference pathway through KEGG orthologs, so not all of it need apply to this organism.

[Reaction sequence 1]
(1) D-Fructose 6-phosphate => D-Glucosamine 6-phosphate. L-Glutamine + D-Fructose 6-phosphate <=> L-Glutamate + D-Glucosamine 6-phosphate (R00768, EC 2.6.1.16). Catalysed by glutamine---fructose-6-phosphate transaminase (isomerizing): glmS (BCOUA_II0582), nagB (BCOUA_II0912).
(2) D-Glucosamine 6-phosphate <=> alpha-D-Glucosamine 1-phosphate. alpha-D-Glucosamine 1-phosphate <=> D-Glucosamine 6-phosphate (R02060, EC 5.4.2.10). Catalysed by phosphoglucosamine mutase: glmM (BCOUA_I1690).
(3) alpha-D-Glucosamine 1-phosphate => N-Acetyl-alpha-D-glucosamine 1-phosphate. Acetyl-CoA + alpha-D-Glucosamine 1-phosphate <=> CoA + N-Acetyl-alpha-D-glucosamine 1-phosphate (R05332, EC 2.3.1.157). Catalysed by bifunctional UDP-N-acetylglucosamine pyrophosphorylase / glucosamine-1-phosphate N-acetyltransferase: glmU (BCOUA_II0583).
(4) N-Acetyl-alpha-D-glucosamine 1-phosphate => UDP-N-acetyl-alpha-D-glucosamine. UTP + N-Acetyl-alpha-D-glucosamine 1-phosphate <=> Diphosphate + UDP-N-acetyl-alpha-D-glucosamine (R00416, EC 2.7.7.23). Catalysed by bifunctional UDP-N-acetylglucosamine pyrophosphorylase / glucosamine-1-phosphate N-acetyltransferase: glmU.
(5) UDP-N-acetyl-alpha-D-glucosamine => UDP-N-acetyl-3-(1-carboxyvinyl)-D-glucosamine. Phosphoenolpyruvate + UDP-N-acetyl-alpha-D-glucosamine <=> UDP-N-acetyl-3-(1-carboxyvinyl)-D-glucosamine + Orthophosphate (R00660, EC 2.5.1.7). Catalysed by UDP-N-acetylglucosamine 1-carboxyvinyltransferase: murA (BCOUA_I0254).
(6) UDP-N-acetyl-3-(1-carboxyvinyl)-D-glucosamine => UDP-N-acetylmuramate. UDP-N-acetylmuramate + NAD+ <=> UDP-N-acetyl-3-(1-carboxyvinyl)-D-glucosamine + NADH + H+ (R03191, EC 1.3.1.98). Catalysed by UDP-N-acetylmuramate dehydrogenase: murB (BCOUA_I1429). Alternatively: UDP-N-acetylmuramate + NADP+ <=> UDP-N-acetyl-3-(1-carboxyvinyl)-D-glucosamine + NADPH + H+ (R03192, EC 1.3.1.98). Catalysed by UDP-N-acetylmuramate dehydrogenase: murB.

[Reaction sequence 2]
(1) alpha-D-Glucose => alpha-D-Glucose 6-phosphate. ATP + alpha-D-Glucose <=> ADP + alpha-D-Glucose 6-phosphate (R01786, EC 2.7.1.2). Catalysed by glucokinase: glk (BCOUA_II1049).
(2) alpha-D-Glucose 6-phosphate <=> D-Glucose 1-phosphate. D-Glucose 1-phosphate <=> alpha-D-Glucose 6-phosphate (R00959, EC 5.4.2.2). Catalysed by phosphoglucomutase: pgm (BCOUA_I0058).
(3) D-Glucose 1-phosphate <=> UDP-glucose. UTP + D-Glucose 1-phosphate <=> Diphosphate + UDP-glucose (R00289, EC 2.7.7.9). Catalysed by UTP--glucose-1-phosphate uridylyltransferase: galU (BCOUA_II0071).

[Reaction sequence 3]
(1) UDP-glucose => UDP-glucuronate. UDP-glucose + H2O + 2 NAD+ <=> UDP-glucuronate + 2 NADH + 2 H+ (R00286, EC 1.1.1.22). Catalysed by UDPglucose 6-dehydrogenase: ugd (BCOUA_II0545).
(2) UDP-glucuronate => UDP-D-xylose. UDP-glucuronate <=> UDP-D-xylose + CO2 (R01384, EC 4.1.1.35). Catalysed by UDP-glucuronate decarboxylase: BCOUA_II0542.
(3) UDP-D-xylose <=> UDP-L-arabinose. UDP-L-arabinose <=> UDP-D-xylose (R01473, EC 5.1.3.5). Catalysed by UDP-arabinose 4-epimerase: galE-2 (BCOUA_II0543).

[Reaction sequence 4]
(1) D-Fructose 6-phosphate <=> D-Mannose 6-phosphate. D-Mannose 6-phosphate <=> D-Fructose 6-phosphate (R00772, EC 5.3.1.8). Catalysed by mannose-1-phosphate guanylyltransferase / mannose-6-phosphate isomerase: BCOUA_II0347; mannose-6-phosphate isomerase: manA (BCOUA_I0539).
(2) D-Mannose 6-phosphate <=> D-Mannose 1-phosphate (R01818, EC 5.4.2.8). Catalysed by phosphomannomutase: BCOUA_I0537, BCOUA_II0348.
(3) D-Mannose 1-phosphate <=> GDP-mannose. GTP + D-Mannose 1-phosphate <=> Diphosphate + GDP-mannose (R00885, EC 2.7.7.13). Catalysed by mannose-1-phosphate guanylyltransferase: BCOUA_I0538; mannose-1-phosphate guanylyltransferase / mannose-6-phosphate isomerase: BCOUA_II0347.
(4) GDP-mannose => GDP-4-dehydro-6-deoxy-D-mannose. GDP-mannose <=> GDP-4-dehydro-6-deoxy-D-mannose + H2O (R00888, EC 4.2.1.47). Catalysed by GDPmannose 4,6-dehydratase: gmd (BCOUA_I0522), BCOUA_II0419.
(5) GDP-4-dehydro-6-deoxy-D-mannose => GDP-4-amino-4,6-dideoxy-alpha-D-mannose. GDP-4-amino-4,6-dideoxy-alpha-D-mannose + 2-Oxoglutarate <=> GDP-4-dehydro-6-deoxy-D-mannose + L-Glutamate (R10460, EC 2.6.1.102). Catalysed by perosamine synthetase: BCOUA_I0521.

[Reaction sequence 5 (genes listed for only part of it)]
(1) 1,6-Anhydro-N-acetyl-beta-muramate => N-Acetylmuramic acid 6-phosphate. ATP + 1,6-Anhydro-N-acetyl-beta-muramate + H2O <=> ADP + N-Acetylmuramic acid 6-phosphate (R12755, EC 2.7.1.170). Catalysed by anhydro-N-acetylmuramic acid kinase: BCOUA_I0927.
(2) N-Acetylmuramic acid 6-phosphate => N-Acetylmuramate. Reaction R11785. No gene is listed for this step.
(3) N-Acetylmuramate => N-Acetylmuramic acid alpha-1-phosphate. N-Acetylmuramate + ATP <=> N-Acetylmuramic acid alpha-1-phosphate + ADP (R11024, EC 2.7.1.221). Catalysed by N-acetylmuramate 1-kinase: BCOUA_I2100.
(4) N-Acetylmuramic acid alpha-1-phosphate => UDP-N-acetylmuramate. N-Acetylmuramic acid alpha-1-phosphate + UTP <=> UDP-N-acetylmuramate + Diphosphate (R11025, EC 2.7.7.99). Catalysed by N-acetyl-alpha-D-muramate 1-phosphate uridylyltransferase: BCOUA_I2101.

[Further reactions]
* UDP-glucose <=> UDP-alpha-D-galactose (R00291, EC 5.1.3.2). Catalysed by UDP-glucose 4-epimerase: galE-1 (BCOUA_I1066).
* N-Acetyl-D-mannosamine => N-Acetyl-D-mannosamine 6-phosphate. ATP + N-Acetyl-D-mannosamine <=> ADP + N-Acetyl-D-mannosamine 6-phosphate (R02705, EC 2.7.1.60). Catalysed by N-acetylmannosamine-6-phosphate 2-epimerase / N-acetylmannosamine kinase: BCOUA_II0411.
* N-Acetyl-D-mannosamine 6-phosphate <=> N-Acetyl-D-glucosamine 6-phosphate. N-Acetyl-D-glucosamine 6-phosphate <=> N-Acetyl-D-mannosamine 6-phosphate (R02087, EC 5.1.3.9). Catalysed by N-acetylmannosamine-6-phosphate 2-epimerase / N-acetylmannosamine kinase: BCOUA_II0411.
* N-Acetyl-D-glucosamine 6-phosphate => D-Glucosamine 6-phosphate. N-Acetyl-D-glucosamine 6-phosphate + H2O <=> D-Glucosamine 6-phosphate + Acetate (R02059, EC 3.5.1.25). Catalysed by N-acetylglucosamine-6-phosphate deacetylase: nagA (BCOUA_II0911).
* N-Acetyl-D-glucosamine => N-Acetyl-alpha-D-glucosamine 1-phosphate. N-Acetyl-D-glucosamine + ATP <=> N-Acetyl-alpha-D-glucosamine 1-phosphate + ADP (R08968, EC 2.7.1.162, 2.7.1.-). Catalysed by N-acetylmuramate 1-kinase: BCOUA_I2100.
* D-Glucosamine => D-Glucosamine 6-phosphate. ATP + D-Glucosamine <=> ADP + D-Glucosamine 6-phosphate (R01961, EC 2.7.1.8). Catalysed by glucosamine kinase: BCOUA_II0514, BCOUA_II1118.
* Chitobiose => N-Acetyl-D-glucosamine. Chitobiose + H2O <=> 2 N-Acetyl-D-glucosamine (R00022, EC 3.2.1.52). Catalysed by beta-N-acetylhexosaminidase: BCOUA_I0879.
* alpha-D-Glucose 6-phosphate <=> beta-D-Fructose 6-phosphate (R02740, EC 5.3.1.9). Catalysed by glucose-6-phosphate isomerase: pgi (BCOUA_I0285).
* alpha-D-Glucose 6-phosphate <=> D-Fructose 6-phosphate (R13199, EC 5.3.1.9). Catalysed by glucose-6-phosphate isomerase: pgi.
* D-Glucose 1-phosphate <=> CDP-glucose. CTP + D-Glucose 1-phosphate <=> Diphosphate + CDP-glucose (R00956, EC 2.7.7.33). Catalysed by glucose-1-phosphate cytidylyltransferase: BCOUA_II0439.
* D-Mannose => D-Mannose 6-phosphate. Protein N(pi)-phospho-L-histidine + D-Mannose <=> Protein histidine + D-Mannose 6-phosphate (R02630, EC 2.7.1.191). Catalysed by mannose PTS system EIIA component: BCOUA_I2094.
* D-Fructose => D-Fructose 6-phosphate. ATP + D-Fructose <=> ADP + D-Fructose 6-phosphate (R00760, EC 2.7.1.4). Catalysed by fructokinase: cscK (BCOUA_I0115).

[Compounds on the reference map, across all species]
UDP-glucose; D-Glucose; UDP-N-acetyl-alpha-D-glucosamine; UDP-alpha-D-galactose; D-Fructose 6-phosphate; D-Fructose; GDP-mannose; D-Glucose 1-phosphate; CMP-N-acetylneuraminate; N-Acetyl-D-glucosamine; D-Mannose; UDP-glucuronate; D-Xylose; UDP-D-xylose; D-Glucuronate; UDP-N-acetyl-D-galactosamine; D-Arabinose; L-Arabinose; alpha-D-Glucose; N-Acetylneuraminate; D-Mannose 6-phosphate; GDP-L-fucose; D-Glucosamine; D-Galacturonate; D-Glucosamine 6-phosphate; N-Acetyl-D-glucosamine 6-phosphate; GDP-glucose; alpha-D-Galactose 1-phosphate; Chitin; ADP-glucose; CDP-glucose; UDP-D-galacturonate; D-Mannose 1-phosphate; N-Acetyl-D-mannosamine; alpha-D-Glucose 6-phosphate; Pectin; Chitosan; UDP-L-arabinose; GDP-D-mannuronate; alpha-D-Galactose; Ferricytochrome b5; Ferrocytochrome b5; L-Fucose; UDP-N-acetylmuramate; N-Acetyl-D-galactosamine; UDP-N-acetyl-D-mannosamine; CDP-4-dehydro-6-deoxy-D-glucose; GDP-4-dehydro-6-deoxy-D-mannose; UDP-apiose; Chitobiose; CDP-abequose; UDP-L-rhamnose; GDP-L-galactose; 1,4-beta-D-Xylan; Arabinan; N-Acetylmuramate; GDP-6-deoxy-D-talose; L-Fucose 1-phosphate; GDP-6-deoxy-D-mannose; N-Glycoloyl-neuraminate; CDP-3,6-dideoxy-D-glucose; CDP-3,6-dideoxy-D-mannose; CMP-N-glycoloylneuraminate; UDP-alpha-D-galactofuranose; beta-L-Arabinose 1-phosphate; 1-Phospho-alpha-D-galacturonate; UDP-4-dehydro-6-deoxy-D-glucose; N-Acetyl-D-mannosamine 6-phosphate; CDP-4-dehydro-3,6-dideoxy-D-glucose; N-Acetyl-alpha-D-glucosamine 1-phosphate; UDP-N-acetyl-2-amino-2-deoxy-D-glucuronate; UDP-2-acetamido-4-dehydro-2,6-dideoxyglucose; UDP-2-acetamido-4-amino-2,4,6-trideoxy-alpha-D-glucose; UDP-N-acetyl-3-(1-carboxyvinyl)-D-glucosamine; D-Glucuronate 1-phosphate; D-Glucosaminide; alpha-D-Glucosamine 1-phosphate; UDP-N-acetyl-D-mannosaminouronate; N-Acetylneuraminate 9-phosphate; D-Galactosamine 6-phosphate; UDP-6-sulfoquinovose; UDP-N-acetyl-D-galactosaminuronic acid; GDP-L-gulose; UDP-L-Ara4N; UDP-L-Ara4FN; UDP-L-Ara4O; Undecaprenyl phosphate alpha-L-Ara4FN; Undecaprenyl phosphate alpha-L-Ara4N; alpha-D-Arabinopyranose 1-phosphate; N-Acetylmuramic acid 6-phosphate; GDP-D-arabinopyranose; CDP-4-dehydro-3,6-dideoxy-D-glucose epimer; CDP-ascarylose; UDP-4-keto-rhamnose; N-Acetyl-alpha-D-galactosamine 1-phosphate; UDP-L-arabinofuranose; UDP-2,3-diacetamido-2,3-dideoxy-alpha-D-glucuronate; UDP-2,3-diacetamido-2,3-dideoxy-alpha-D-mannuronate; 1,6-Anhydro-N-acetyl-beta-muramate; UDP-2-acetamido-2,6-dideoxy-beta-L-arabino-hexos-4-ulose; UDP-4-amino-4,6-dideoxy-N-acetyl-beta-L-altrosamine; UDP-2,4-bis(acetamido)-2,4,6-trideoxy-beta-L-altropyranose; 2,4-Bis(acetamido)-2,4,6-trideoxy-beta-L-altropyranose; Pseudaminic acid; CMP-pseudaminic acid; UDP-N,N'-diacetylbacillosamine; UDP-2-acetamido-3-amino-2,3-dideoxy-alpha-D-glucuronate; UDP-2-acetamido-2-deoxy-alpha-D-ribo-hex-3-uluronate; N,N'-Diacetyllegionaminate; CMP-N,N'-diacetyllegionaminate; 2,4-Diacetamido-2,4,6-trideoxy-D-mannopyranose; GDP-4-amino-4,6-dideoxy-alpha-D-mannose; GDP-4-acetamido-4,6-dideoxy-alpha-D-mannose; 3-Deoxy-D-glycero-D-galacto-non-2-ulopyranosonate; N-Acetylmuramic acid alpha-1-phosphate; 3-Deoxy-D-glycero-D-galacto-non-2-ulopyranosonate 9-phosphate; CMP-3-deoxy-D-glycero-D-galacto-non-2-ulopyranosonate; alpha-D-Galactosamine 1-phosphate

The pathway described above: Amino sugar and nucleotide sugar metabolism - Brucella canis Oliveri
KEGG pathway bol00520
Class: Metabolism > Carbohydrate metabolism

[Modules complete in this genome]
* UDP-Glc biosynthesis, Glc => UDP-Glc (M00549)
* UDP-GlcNAc biosynthesis, prokaryotes, Fru-6P => UDP-GlcNAc (M00909)
* UDP-MurNAc biosynthesis, Fru-6P => UDP-MurNAc (M00995)
* UDP-Xyl/L-Ara biosynthesis, UDP-Glc => UDP-Xyl => UDP-L-Ala (M00997)
* GDP-D-Rha4N biosynthesis, Fru-6P => GDP-D-Rha4N (M01006)
* GDP-Man biosynthesis, Fru-6P => GDP-Man (M01000)

[Related pathways]
* Glycolysis / Gluconeogenesis; Pentose and glucuronate interconversions; Fructose and mannose metabolism; Galactose metabolism; Ascorbate and aldarate metabolism; Starch and sucrose metabolism; Polyketide sugar unit biosynthesis; Lipopolysaccharide biosynthesis; Peptidoglycan biosynthesis
